AGORA2 Enterococcus faecalis B2391: Transport, extracellular (part 2 of 2)
Organism: Enterococcus faecalis B2391
174 reactions and 181 genes.

81. Glycyl-L-phenylalanine transport via ABC system
   ATP [cytosol] + Glycylphenylalanine [extracellular space] + Water [cytosol] => ADP [cytosol] + Glycylphenylalanine [cytosol] + proton [cytosol] + hydrogenphosphate [cytosol]
   Genes: (S9U_RS19975 or S9U_RS08465) or (S9U_RS08455 or S9U_RS19965) or (S9U_RS19980 or S9U_RS08460) or (S9U_RS08440 or S9U_RS18170 or S9U_RS12800 or S9U_RS11490 or S9U_RS19845 or S9U_RS09295 or S9U_RS19655 or S9U_RS16820 or S9U_RS19960 or S9U_RS04545 or S9U_RS18100 or S9U_RS07985)

82. Glycyl-L-proline transport via ABC system
   ATP [cytosol] + Glycylproline [extracellular space] + Water [cytosol] => ADP [cytosol] + Glycylproline [cytosol] + proton [cytosol] + hydrogenphosphate [cytosol]
   Genes: (S9U_RS19975 or S9U_RS08465) or (S9U_RS19965 or S9U_RS08455) or (S9U_RS19980 or S9U_RS08460) or (S9U_RS04545 or S9U_RS18100 or S9U_RS07985 or S9U_RS18170 or S9U_RS12800 or S9U_RS08440 or S9U_RS11490 or S9U_RS19845 or S9U_RS09295 or S9U_RS19960 or S9U_RS16820 or S9U_RS19655)

83. Glycyl-L-tyrosine transport via ABC system
   ATP [cytosol] + Glycyl-L-tyrosine [extracellular space] + Water [cytosol] => ADP [cytosol] + Glycyl-L-tyrosine [cytosol] + proton [cytosol] + hydrogenphosphate [cytosol]
   Genes: (S9U_RS08465 or S9U_RS19975) or (S9U_RS19965 or S9U_RS08455) or (S9U_RS19980 or S9U_RS08460) or (S9U_RS11490 or S9U_RS18170 or S9U_RS12800 or S9U_RS08440 or S9U_RS19960 or S9U_RS16820 or S9U_RS19655 or S9U_RS19845 or S9U_RS09295 or S9U_RS07985 or S9U_RS18100 or S9U_RS04545)

84. Glycine Reversible Transport via Proton Symport
   Glycine [extracellular space] + proton [extracellular space] <=> Glycine [cytosol] + proton [cytosol]
   Genes: 1157356.3.1063_7.peg

85. guanine transport in via proton symport
   Guanine [extracellular space] + proton [extracellular space] => Guanine [cytosol] + proton [cytosol]

86. H2O Transport via Diffusion
   Water [extracellular space] <=> Water [cytosol]

87. Heme transport via ABC system, EC 3.6.3.41
   ATP [cytosol] + Water [cytosol] + Protoheme [extracellular space] => ADP [cytosol] + proton [cytosol] + Protoheme [cytosol] + hydrogenphosphate [cytosol]

88. Mercury (Hg+2) ABC transporter
   ATP [cytosol] + Water [cytosol] + Hg2+ [cytosol] => ADP [cytosol] + proton [cytosol] + Hg2+ [extracellular space] + hydrogenphosphate [cytosol]
   Genes: S9U_RS07760 or S9U_RS16355 or S9U_RS08285 or S9U_RS10945

89. L-histidine reversible transport via proton symport
   proton [extracellular space] + L-histidine [extracellular space] <=> proton [cytosol] + L-histidine [cytosol]

90. Hydroxymethylpyrimidine transport via ABC
   4-Amino-5-hydroxymethyl-2-methylpyrimidine [extracellular space] + ATP [cytosol] + Water [cytosol] => 4-Amino-5-hydroxymethyl-2-methylpyrimidine [cytosol] + ADP [cytosol] + proton [cytosol] + hydrogenphosphate [cytosol]
   Genes: 1157356.3.1885.peg

91. Hypoxanthine Transport
   Hypoxanthine [extracellular space] <=> Hypoxanthine [cytosol]
   Genes: S9U_RS19040 or S9U_RS09100

92. L-isoleucine reversible transport via proton symport
   proton [extracellular space] + L-isoleucine [extracellular space] <=> proton [cytosol] + L-isoleucine [cytosol]
   Genes: S9U_RS05185

93. Lactulose transport via proton symport
   proton [extracellular space] + Lactulose [extracellular space] <=> proton [cytosol] + Lactulose [cytosol]

94. lactose transport via ABC system (import)
   ATP [cytosol] + Water [cytosol] + Lactose [extracellular space] => ADP [cytosol] + proton [cytosol] + Lactose [cytosol] + hydrogenphosphate [cytosol]

95. L-leucine reversible transport via proton symport
   proton [extracellular space] + L-leucine [extracellular space] <=> proton [cytosol] + L-leucine [cytosol]
   Genes: S9U_RS05185

96. L-lysine reversible transport via proton symport
   proton [extracellular space] + L-lysine [extracellular space] <=> proton [cytosol] + L-lysine [cytosol]
   Genes: 1157356.3.239_25.peg

97. L-Lactate Reversible Transport via Proton Symport
   proton [extracellular space] + L-lactate [extracellular space] <=> proton [cytosol] + L-lactate [cytosol]

98. maltohexaose transport via ABC system
   ATP [cytosol] + Water [cytosol] + Maltohexaose [extracellular space] => ADP [cytosol] + proton [cytosol] + Maltohexaose [cytosol] + hydrogenphosphate [cytosol]
   Genes: S9U_RS10675 or S9U_RS10670 or S9U_RS10680

99. Maltotriose transport via ABC system, EC 3.6.3
   ATP [cytosol] + Water [cytosol] + maltotriose [extracellular space] => ADP [cytosol] + proton [cytosol] + maltotriose [cytosol] + hydrogenphosphate [cytosol]
   Genes: S9U_RS10680 and S9U_RS10670 and unknown gene and S9U_RS10675

100. maltose transport via ABC system, EC 3.6.3.19
   ATP [cytosol] + Water [cytosol] + Maltose [extracellular space] => ADP [cytosol] + proton [cytosol] + Maltose [cytosol] + hydrogenphosphate [cytosol]
   Genes: (S9U_RS14865 and S9U_RS14860 and S9U_RS14870) or S9U_RS08595 or (S9U_RS10680 and S9U_RS10670 and S9U_RS10675)

101. maltose transport via PEP:Pyr PTS
   Maltose [extracellular space] + Phosphoenolpyruvate [cytosol] => Maltose 6-phosphate [cytosol] + Pyruvate [cytosol]
   Genes: unknown gene and (S9U_RS04380 or S9U_RS08690) and S9U_RS07535 and (S9U_RS08690 or S9U_RS04380)

102. L-malate reversible transport via proton symport
   proton [extracellular space] + L-malate [extracellular space] <=> proton [cytosol] + L-malate [cytosol]

103. mannose transport via ABC transporter
   ATP [cytosol] + Water [cytosol] + D-Mannose [extracellular space] => ADP [cytosol] + proton [cytosol] + D-Mannose [cytosol] + hydrogenphosphate [cytosol]

104. D-mannose transport via PEP:Pyr PTS
   D-Mannose [extracellular space] + Phosphoenolpyruvate [cytosol] => D-Mannose 6-phosphate [cytosol] + Pyruvate [cytosol]
   Genes: (S9U_RS13545 or S9U_RS04355 or S9U_RS19600 or S9U_RS20450) or (S9U_RS07535 and (S9U_RS04340 or S9U_RS06295 or S9U_RS13555 or S9U_RS19610 or S9U_RS21055 or S9U_RS04345) and (S9U_RS04350 or S9U_RS13550 or S9U_RS19605 or S9U_RS20445) and (S9U_RS13560 or S9U_RS04345 or S9U_RS19620) and unknown gene)

105. L-methionyl-L-alanine transport via ABC system
   ATP [cytosol] + Water [cytosol] + L-methionyl-L-alanine [extracellular space] => ADP [cytosol] + proton [cytosol] + L-methionyl-L-alanine [cytosol] + hydrogenphosphate [cytosol]
   Genes: (S9U_RS19975 or S9U_RS08465) or (S9U_RS08455 or S9U_RS19965) or (S9U_RS19980 or S9U_RS08460) or (S9U_RS11490 or S9U_RS12800 or S9U_RS18170 or S9U_RS08440 or S9U_RS19960 or S9U_RS19655 or S9U_RS16820 or S9U_RS19845 or S9U_RS09295 or S9U_RS18100 or S9U_RS07985 or S9U_RS04545)

106. D-methionine transport via ABC system
   ATP [cytosol] + Water [cytosol] + D-Methionine [extracellular space] => ADP [cytosol] + proton [cytosol] + D-Methionine [cytosol] + hydrogenphosphate [cytosol]
   Genes: unknown gene and (S9U_RS14170 or S9U_RS15925) and (S9U_RS20375 or S9U_RS15920 or S9U_RS14165)

107. L-methionine S-oxide transport via ABC system
   ATP [cytosol] + Water [cytosol] + L-Methionine Sulfoxide [extracellular space] => ADP [cytosol] + proton [cytosol] + L-Methionine Sulfoxide [cytosol] + hydrogenphosphate [cytosol]
   Genes: (S9U_RS14170 or S9U_RS15925) and (S9U_RS14165 or S9U_RS15920 or S9U_RS20375) and unknown gene

108. L-methionine R-oxide transport via ABC system
   ATP [cytosol] + Water [cytosol] + L-methionine-R-sulfoxide [extracellular space] => ADP [cytosol] + proton [cytosol] + L-methionine-R-sulfoxide [cytosol] + hydrogenphosphate [cytosol]
   Genes: (S9U_RS20375 or S9U_RS15920 or S9U_RS14165) and (S9U_RS15925 or S9U_RS14170) and unknown gene

109. L-methionine transport via ABC system
   ATP [cytosol] + Water [cytosol] + L-methionine [extracellular space] => ADP [cytosol] + proton [cytosol] + L-methionine [cytosol] + hydrogenphosphate [cytosol]
   Genes: 1157356.3.2061_28.peg or 1157356.3.2063_26.peg or 1157356.3.3031_23.peg

110. Menaquinone Secretion/ Uptake (Menaquinone 8)
   Menaquinone 8 [cytosol] <=> Menaquinone 8 [extracellular space]

111. mannitol transport via PEP:Pyr PTS
   D-Mannitol [extracellular space] + Phosphoenolpyruvate [cytosol] => D-Mannitol 1-phosphate [cytosol] + Pyruvate [cytosol]
   Genes: (S9U_RS06070 or S9U_RS06050) and (S9U_RS06060 or S9U_RS06075) and (S9U_RS06050 or S9U_RS06070) and S9U_RS07535 and unknown gene

112. manganese transport via ABC system, EC 3.6.3.35
   ATP [cytosol] + Water [cytosol] + Mn2+ [extracellular space] => ADP [cytosol] + proton [cytosol] + Mn2+ [cytosol] + hydrogenphosphate [cytosol]
   Genes: (S9U_RS06890 or S9U_RS14145) and (S9U_RS14140 or S9U_RS06885) and (S9U_RS14135 or S9U_RS06880) and unknown gene

113. manganese transport in via proton symport
   proton [extracellular space] + Mn2+ [extracellular space] => proton [cytosol] + Mn2+ [cytosol]
   Genes: S9U_RS13310 or S9U_RS09280

114. Menaquinone 7 secretion
   Menaquinone 7 [cytosol] => Menaquinone 7 [extracellular space]

115. Transport of Thf, Extracellular
   5-Methyltetrahydrofolate [cytosol] => 5-Methyltetrahydrofolate [extracellular space]

116. Nicotinic acid transport in via ABC transporter
   ATP [cytosol] + Water [cytosol] + Nicotinate [extracellular space] => ADP [cytosol] + proton [cytosol] + Nicotinate [cytosol] + hydrogenphosphate [cytosol]
   Genes: 1157356.3.903.peg

117. Sodium Proton Antiporter (H:Na Is 1:1)
   proton [extracellular space] + Sodium [cytosol] <=> proton [cytosol] + Sodium [extracellular space]
   Genes: (S9U_RS05520 or S9U_RS11775) or ((S9U_RS11775 or S9U_RS05520) and unknown gene)

118. Transport of Ammonium ion, EC 3.2.1.18
   Ammonium [extracellular space] <=> Ammonium [cytosol]

119. NMN permease
   NMN [extracellular space] => NMN [cytosol]
   Genes: 1157356.3.715_8.peg

120. O2 transport in via diffusion
   O2 [extracellular space] => O2 [cytosol]

121. Lead (Pb+2) ABC transporter
   ATP [cytosol] + Water [cytosol] + Lead [cytosol] => ADP [cytosol] + proton [cytosol] + Lead [extracellular space] + hydrogenphosphate [cytosol]
   Genes: S9U_RS10945 or S9U_RS16355 or S9U_RS08285 or S9U_RS07760

122. phosphate transport via ABC system, EC 3.6.3.27
   ATP [cytosol] + Water [cytosol] + hydrogenphosphate [extracellular space] => ADP [cytosol] + proton [cytosol] + 2 hydrogenphosphate [cytosol]
   Genes: S9U_RS12645 and S9U_RS12640 and (S9U_RS12635 or S9U_RS12630) and (S9U_RS12390 or S9U_RS12650)

123. Transport of Orthophosphate, EC 3.2.1.18
   proton [extracellular space] + hydrogenphosphate [extracellular space] <=> proton [cytosol] + hydrogenphosphate [cytosol]
   Genes: S9U_RS15660

124. Pantothenate transport via ECF transporter
   ATP [cytosol] + Water [cytosol] + (R)-Pantothenate [extracellular space] => ADP [cytosol] + proton [cytosol] + hydrogenphosphate [cytosol] + (R)-Pantothenate [cytosol]

125. Diphosphate export via proton symport
   proton [cytosol] + Diphosphate [cytosol] => proton [extracellular space] + Diphosphate [extracellular space]
   Genes: S9U_RS15660

126. L-proline transport via ABC system
   ATP [cytosol] + Water [cytosol] + L-proline [extracellular space] => ADP [cytosol] + proton [cytosol] + hydrogenphosphate [cytosol] + L-proline [cytosol]
   Genes: S9U_RS07355 or S9U_RS07360

127. Putrescine-ABC transport, EC 3.6.3.31
   ATP [cytosol] + Water [cytosol] + Putrescine [extracellular space] => ADP [cytosol] + proton [cytosol] + hydrogenphosphate [cytosol] + Putrescine [cytosol]
   Genes: (S9U_RS16480 or S9U_RS10060) and unknown genes and (S9U_RS10050 or S9U_RS16475) and unknown gene and (S9U_RS10065 or S9U_RS16465) and (S9U_RS16470 or S9U_RS10055)

128. Pyridoxamine transport via ECF transporter
   ATP [cytosol] + Water [cytosol] + Pyridoxamine [extracellular space] => ADP [cytosol] + proton [cytosol] + hydrogenphosphate [cytosol] + Pyridoxamine [cytosol]

129. Pyridoxine transport via ECF transporter
   ATP [cytosol] + Water [cytosol] + Pyridoxine [extracellular space] => ADP [cytosol] + proton [cytosol] + hydrogenphosphate [cytosol] + Pyridoxine [cytosol]

130. Pyridoxal transport via ECF transporter
   ATP [cytosol] + Water [cytosol] + Pyridoxal [extracellular space] => ADP [cytosol] + proton [cytosol] + hydrogenphosphate [cytosol] + Pyridoxal [cytosol]

131. Ubiquinone-8 uptake via ABC transporter
   ATP [cytosol] + Water [cytosol] + Ubiquinone-8 [extracellular space] => ADP [cytosol] + proton [cytosol] + hydrogenphosphate [cytosol] + Ubiquinone-8 [cytosol]

132. beta-glucuronidase reaction product export R406
   R406 [cytosol] => R406 [extracellular space]

133. R788 (Fostamatinib) transport in via proton symport
   proton [extracellular space] + R788 (Fostamatinib) [extracellular space] => proton [cytosol] + R788 (Fostamatinib) [cytosol]

134. riboflavin transport in via proton symport
   proton [extracellular space] + Riboflavin [extracellular space] => proton [cytosol] + Riboflavin [cytosol]
   Genes: S9U_RS11615

135. Postulated Transport Reaction
   Riboflavin [extracellular space] <=> Riboflavin [cytosol]
   Genes: 1157356.3.1321.peg

136. salicin transport via PEP:Pyr PTS
   Phosphoenolpyruvate [cytosol] + Salicin [extracellular space] => Pyruvate [cytosol] + Salicin 6-phosphate [cytosol]
   Genes: S9U_RS07535 and (S9U_RS16235 or S9U_RS11930 or S9U_RS05400) and (S9U_RS05400 or S9U_RS11930 or S9U_RS16235) and (S9U_RS05400 or S9U_RS11930 or S9U_RS16235) and unknown gene

137. D sorbitol transport via PEPPyr PTS
   Phosphoenolpyruvate [cytosol] + D-glucitol [extracellular space] => Pyruvate [cytosol] + D-Sorbitol 6-phosphate [cytosol]
   Genes: unknown gene and S9U_RS04105 and S9U_RS04110 and S9U_RS07535 and S9U_RS04115

138. L-serine reversible transport via proton symport
   proton [extracellular space] + L-serine [extracellular space] <=> proton [cytosol] + L-serine [cytosol]

139. sulfate transport in via proton symport
   proton [extracellular space] + sulfate [extracellular space] <=> proton [cytosol] + sulfate [cytosol]
   Genes: S9U_RS08510 or S9U_RS19480

140. spermidine transport via ABC system, EC 3.6.3.31
   ATP [cytosol] + Water [cytosol] + Spermidine [extracellular space] => ADP [cytosol] + proton [cytosol] + hydrogenphosphate [cytosol] + Spermidine [cytosol]
   Genes: unknown genes and (S9U_RS16480 or S9U_RS10060) and (S9U_RS16475 or S9U_RS10050) and (S9U_RS16465 or S9U_RS10065) and unknown gene and (S9U_RS10055 or S9U_RS16470)

141. succinate transport via proton symport
   proton [extracellular space] + Succinate [extracellular space] <=> proton [cytosol] + Succinate [cytosol]

142. sucrose transport via PEP:Pyr PTS, EC 2.7.1.69
   Phosphoenolpyruvate [cytosol] + Sucrose [extracellular space] => Pyruvate [cytosol] + Sucrose 6-phosphate [cytosol]
   Genes: (S9U_RS11900 or S9U_RS06740 or S9U_RS15625) and S9U_RS07535 and (S9U_RS15625 or S9U_RS11900 or S9U_RS06740) and unknown gene

143. Tetrahydrofolate secretion
   5,6,7,8-Tetrahydrofolate [cytosol] => 5,6,7,8-Tetrahydrofolate [extracellular space]

144. thiamine transport via ABC system
   ATP [cytosol] + Water [cytosol] + Thiamin [extracellular space] => ADP [cytosol] + proton [cytosol] + hydrogenphosphate [cytosol] + Thiamin [cytosol]
   Genes: 1157356.3.2896.peg

145. Thiamine Transport in via Proton Antiport
   proton [cytosol] + Thiamin [extracellular space] <=> proton [extracellular space] + Thiamin [cytosol]
   Genes: S9U_RS20725

146. L-threonine reversible transport via proton symport
   proton [extracellular space] + L-threonine [extracellular space] <=> proton [cytosol] + L-threonine [cytosol]

147. Trimethylamine N-oxide transport via proton symport, reversible
   proton [extracellular space] + Trimethylamine N-oxide [extracellular space] <=> proton [cytosol] + Trimethylamine N-oxide [cytosol]

148. Trimethylamine transport via proton symport, reversible
   proton [extracellular space] + trimethylamine [extracellular space] <=> proton [cytosol] + trimethylamine [cytosol]

149. trehalose transport via PEP:Pyr PTS, EC 2.7.1.69
   Phosphoenolpyruvate [cytosol] + Trehalose [extracellular space] => Pyruvate [cytosol] + alpha,alpha-Trehalose 6-phosphate [cytosol]
   Genes: unknown gene and S9U_RS14820 and S9U_RS07535 and S9U_RS14820

150. L-tryptophan reversible transport via proton symport
   proton [extracellular space] + L-tryptophan [extracellular space] <=> proton [cytosol] + L-tryptophan [cytosol]

151. Tyramine transport in via proton symport reversible
   proton [extracellular space] + Tyramine [extracellular space] <=> proton [cytosol] + Tyramine [cytosol]

152. L-tyrosine reversible transport via proton symport
   proton [extracellular space] + L-tyrosine [extracellular space] <=> proton [cytosol] + L-tyrosine [cytosol]
   Genes: 1157356.3.614.peg

153. uracil transport in via proton symport
   proton [extracellular space] + uracil [extracellular space] => proton [cytosol] + uracil [cytosol]
   Genes: S9U_RS20725 or S9U_RS12465

154. L-valine reversible transport via proton symport
   proton [extracellular space] + L-valine [extracellular space] <=> proton [cytosol] + L-valine [cytosol]
   Genes: S9U_RS05185

155. xanthine transport in via proton symport
   proton [extracellular space] + Xanthine [extracellular space] => proton [cytosol] + Xanthine [cytosol]
   Genes: 1157356.3.2207.peg

156. zinc transport via ABC system, EC 3.6.3.5
   ATP [cytosol] + Water [cytosol] + Zinc [extracellular space] => ADP [cytosol] + proton [cytosol] + hydrogenphosphate [cytosol] + Zinc [cytosol]
   Genes: S9U_RS04520 and S9U_RS04515 and S9U_RS04525

157. Major Facilitator (Mfs) Tcdb:2.A.18.6.3
   L-glutamate [extracellular space] + Sodium [extracellular space] => L-glutamate [cytosol] + Sodium [cytosol]
   Genes: S9U_RS05960

158. Major Facilitator(MFS) TCDB:2.A.1.14.6
   Chloride [extracellular space] <=> Chloride [cytosol]
   Genes: S9U_RS19495

159. 7-Aminoclonazepam transport, reversible, hypothetical reaction
   7-Aminoclonazepam [extracellular space] <=> 7-Aminoclonazepam [cytosol]

160. 7-Amino Nitrozepam transport, reversible, hypothetical reaction
   7-Amino Nitrozepam [extracellular space] <=> 7-Amino Nitrozepam [cytosol]

161. Chloramphenicol transport, reversible, hypothetical reaction
   Chloramphenicol [extracellular space] <=> Chloramphenicol [cytosol]

162. Clonazepam transport, reversible, hypothetical reaction
   Clonazepam [extracellular space] <=> Clonazepam [cytosol]

163. Nitrosochloramphenicol transport, reversible, hypothetical reaction
   Nitrosochloramphenicol [extracellular space] <=> Nitrosochloramphenicol [cytosol]

164. Nitrazepam transport, reversible, hypothetical reaction
   Nitrazepam, Benzalin, Neozepam [extracellular space] <=> Nitrazepam, Benzalin, Neozepam [cytosol]

165. Copper transport via ABC system, EC 3.6.3.4
   ATP [cytosol] + Cu2+ [extracellular space] + Water [cytosol] => ADP [cytosol] + Cu2+ [cytosol] + proton [cytosol] + hydrogenphosphate [cytosol]
   Genes: S9U_RS05530 or S9U_RS07760 or S9U_RS08285 or S9U_RS16355 or S9U_RS10945

166. Copper export via ATPase, EC 3.6.3, 3.6.3.4
   ATP [cytosol] + Cu2+ [cytosol] + Water [cytosol] => ADP [cytosol] + Cu2+ [extracellular space] + proton [cytosol] + hydrogenphosphate [cytosol]
   Genes: S9U_RS16355 or S9U_RS08285 or S9U_RS05530 or S9U_RS07760 or S9U_RS10945

167. H+/K+ Gastric/Non-Gastric P-ATPase And ABC ATPase, EC 3.6.3.10, 3.6.3.12
   ATP [cytosol] + Water [cytosol] + potassium [extracellular space] => ADP [cytosol] + proton [extracellular space] + potassium [cytosol] + hydrogenphosphate [cytosol]
   Genes: S9U_RS06835 or S9U_RS06830 or S9U_RS06840

168. potassium transport via uniport reversible (facilitated diffusion)
   potassium [extracellular space] <=> potassium [cytosol]

169. potassium proton antiporter irreversible
   proton [extracellular space] + potassium [cytosol] => proton [cytosol] + potassium [extracellular space]
   Genes: S9U_RS05515 or S9U_RS18615

170. ammonium transport out via K+ antiport
   potassium [cytosol] + Ammonium [extracellular space] => potassium [extracellular space] + Ammonium [cytosol]
   Genes: S9U_RS06730

171. magnesium transport via ABC system, EC 3.6.3.2
   ATP [cytosol] + Water [cytosol] + magnesium [extracellular space] => ADP [cytosol] + proton [cytosol] + magnesium [cytosol] + hydrogenphosphate [cytosol]

172. magnesium transport in/out via permease (no H+)
   magnesium [cytosol] <=> magnesium [extracellular space]
   Genes: S9U_RS08825

173. D-ribose transport out via ABC system
   ATP [cytosol] + Water [cytosol] + D-ribose [cytosol] => ADP [cytosol] + proton [cytosol] + hydrogenphosphate [cytosol] + D-ribose [extracellular space]
   Genes: unknown genes and S9U_RS19275 and unknown gene

174. D-ribose transport via ABC system, EC 3.6.3.17
   ATP [cytosol] + Water [cytosol] + D-ribose [extracellular space] => ADP [cytosol] + proton [cytosol] + hydrogenphosphate [cytosol] + D-ribose [cytosol]
   Genes: (unknown gene and S9U_RS19275 and unknown genes or S9U_RS19270